SRR9219960.asm1 (Gibbons-Lab/2021_microbiome_course_data): Butanoate metabolism
Organism: an organism or community that the file does not name
15 reactions and 12 genes.
The model file names no subsystems; reactions are grouped by the subsystem or pathway that their identifiers have in BiGG, VMH, KEGG or MetaCyc, so a group may be only a fragment of its pathway.

1. AAAN
   Acetaldehyde + Acetyl-CoA + H+ + NADH <=> S-acetoin + CoA + NAD+  (cytosol)
   Genes: k141_178_55 and k141_178_56 and k141_19_16

2. Alcohol dehydrogenase (butanol) NADP depnedent, EC 1.1.1.-, 1.1.1.1, 1.1.1.188, 1.1.1.2, 1.1.1.21
   Butanol + NADP+ => Butanal + H+ + NADPH  (cytosol)
   Genes: k141_54_11

3. Butanol synthase, EC 1.1.1.-
   Butanal + H+ + NADH <=> 1-Butanol + NAD+  (cytosol)
   Genes: k141_179_30 or k141_192_8 or k141_1_10 or k141_54_11

4. Butanol synthase (NADPH), EC 1.1.1.-, 1.1.1.1, 1.1.1.188, 1.1.1.2, 1.1.1.21
   Butanal + H+ + NADPH => 1-Butanol + NADP+  (cytosol)
   Genes: k141_54_11

5. 3-HYDROXYBUTYRATE-DEHYDROGENASE-RXN, EC 1.1.1.30
   (R)-3-Hydroxybutanoate + NAD+ <=> Acetoacetate + H+ + NADH  (cytosol)
   Genes: k141_126_15

6. BNOCA
   Butanoyl-CoA + H+ + NADPH => Butanal + CoA + NADP+  (cytosol)
   Genes: k141_54_11

7. Butyryl-coA reductase (NADH), EC 1.2.1.10, 1.2.1.57, 1.2.1.87
   Butanoyl-CoA + H+ + NADH => Butanal + CoA + NAD+  (cytosol)
   Genes: k141_54_11

8. R R  butanediol dehydrogenase, EC 1.1.1.4
   R R 2 3 Butanediol + NAD+ <=> R Acetoin + H+ + NADH  (cytosol)
   Genes: k141_68_69

9. Acetoin dehydrogenase, EC 1.1.1.303
   R Acetoin + NAD+ => Diacetyl + H+ + NADH  (cytosol)
   Genes: k141_126_15

10. ACTD_1
   Diacetyl + NADH + H+ => R Acetoin + NAD+  (cytosol)
   Genes: k141_125_43

11. Acetoin dehydrogenase
   R Acetoin + NADP+ => Diacetyl + H+ + NADPH  (cytosol)
   Genes: k141_126_15

12. SAOR
   Diacetyl + NADH + H+ => S-acetoin + NAD+  (cytosol)
   Genes: k141_125_43

13. Butyrate kinase, EC 2.7.2.7
   ATP + Butyrate (n-C4:0) <=> ADP + Butanoyl phosphate  (cytosol)

14. Phosphate butyryltransferase, EC 2.3.1.19
   Butanoyl-CoA + Phosphate <=> Butanoyl phosphate + CoA  (cytosol)
   Genes: k141_172_7

15. HCO3 equilibration reaction, EC 4.2.1.1
   CO2 + H2O <=> H+ + Bicarbonate  (cytosol)
   Genes: k141_123_17 (can also be spontaneous)